MODELID_2795088 (MelanieFerreira/projeto): IMP Biosynthesis
Organism: Homo sapiens
10 reactions and 6 genes.

- IMP + H2O ⇌ 5-Formamido-1-(5-phospho-D-ribosyl)imidazole-4-carboxamide in the cytosol. IMP cyclohydrolase (EC 3.5.4.10), encoded by ATIC.
- 5-Amino-1-(5-Phospho-D-ribosyl)imidazole-4-carboxamide + 10-Formyltetrahydrofolate ⇌ 5-Formamido-1-(5-phospho-D-ribosyl)imidazole-4-carboxamide + 5,6,7,8-Tetrahydrofolate in the cytosol. phosphoribosylaminoimidazolecarboxamide formyltransferase (EC 2.1.2.3), encoded by ATIC.
- 10-Formyltetrahydrofolate + N1-(5-Phospho-D-ribosyl)glycinamide ⇌ H+ + N2-Formyl-N1-(5-phospho-D-ribosyl)glycinamide + 5,6,7,8-Tetrahydrofolate in the cytosol. phosphoribosylglycinamide formyltransferase (EC 2.1.2.2), encoded by GART or GART.
- ATP + L-Glutamine + N2-Formyl-N1-(5-phospho-D-ribosyl)glycinamide + H2O → ADP + H+ + Phosphate + 2-(Formamido)-N1-(5-phospho-D-ribosyl)acetamidine + L-Glutamate in the cytosol. phosphoribosylformylglycinamidine synthase (EC 6.3.5.3), encoded by PFAS.
- ATP + 2-(Formamido)-N1-(5-phospho-D-ribosyl)acetamidine → ADP + 2 H+ + 5-amino-1-(5-phospho-D-ribosyl)imidazole + Phosphate in the cytosol. phosphoribosylaminoimidazole synthase (EC 6.3.3.1), encoded by GART or GART.
- CO2 + 5-amino-1-(5-phospho-D-ribosyl)imidazole ⇌ 5-amino-1-(5-phospho-D-ribosyl)imidazole-4-carboxylate + H+ in the cytosol. phosphoribosylaminoimidazole carboxylase (EC 4.1.1.21), encoded by PAICS.
- 5-amino-1-(5-phospho-D-ribosyl)imidazole-4-carboxylate + L-Aspartate + ATP ⇌ ADP + H+ + (S)-2-[5-Amino-1-(5-phospho-D-ribosyl)imidazole-4-carboxamido]succinate + Phosphate in the cytosol. phosphoribosylaminoimidazolesuccinocarboxamide synthase (EC 6.3.2.6), encoded by PAICS.
- (S)-2-[5-Amino-1-(5-phospho-D-ribosyl)imidazole-4-carboxamido]succinate → 5-Amino-1-(5-Phospho-D-ribosyl)imidazole-4-carboxamide + Fumarate in the cytosol. adenylosuccinate lyase (EC 4.3.2.2), encoded by ADSL or ADSL.
- 5-Phospho-alpha-D-ribose 1-diphosphate + L-Glutamine + H2O → Diphosphate + L-Glutamate + 5-Phospho-beta-D-ribosylamine in the cytosol. glutamine phosphoribosyldiphosphate amidotransferase (EC 2.4.2.14), encoded by PPAT.
- Glycine + ATP + 5-Phospho-beta-D-ribosylamine ⇌ ADP + H+ + Phosphate + N1-(5-Phospho-D-ribosyl)glycinamide in the cytosol. phosphoribosylglycinamide synthase (EC 6.3.4.13), encoded by GART or GART.